Pathway: Xylene degradation - Streptomyces sp. TN58
KEGG pathway sttn00622
Organism: Streptomyces sp. TN58 (Prokaryotes > Bacteria > Actinomycetota > Streptomyces)
Derived from the reference map by orthology, which does not show that the pathway is active here.
Class: Metabolism > Xenobiotics biodegradation and metabolism

## Reactions
  p-Tolualdehyde => Toluate. p-Tolualdehyde + NADP+ + H2O <=> Toluate + NADPH + H+ (R05289, EC 1.2.1.28). Catalysed by benzaldehyde dehydrogenase (NAD): BSL84_29625.
  2-Methylbenzaldehyde => o-Toluate. 2-Methylbenzaldehyde + NADP+ + H2O <=> o-Toluate + NADPH + H+ (R05663, EC 1.2.1.28). Catalysed by benzaldehyde dehydrogenase (NAD): BSL84_29625.
  3-Methylbenzaldehyde => m-Methylbenzoate. 3-Methylbenzaldehyde + NADP+ + H2O <=> m-Methylbenzoate + NADPH + H+ (R05664, EC 1.2.1.28). Catalysed by benzaldehyde dehydrogenase (NAD): BSL84_29625.
